AGORA 1.03 Gordonibacter pamelaeae 7-10-1-bT, DSM 19378: Urea cycle
Organism: Gordonibacter pamelaeae 7-10-1-bT, DSM 19378
4 reactions and 3 genes.

1. N-acetylglutamate synthase (ACGS), EC 2.3.1.1
   Acetyl-CoA + L-glutamate(1-) => N-acetyl-L-glutamate(2-) + Coenzyme A + proton  (cytosol)
   Genes: 657308.3.peg.382

2. N-acetyl-g-glutamyl-phosphate reductase (AGPR), EC 1.2.1.38
   2-acetamido-5-oxopentanoate + Nicotinamide adenine dinucleotide phosphate + hydrogenphosphate <=> N-acetyl-L-gamma-glutamyl phosphate(3-) + proton + Nicotinamide adenine dinucleotide phosphate - reduced  (cytosol)
   Genes: 657308.3.peg.436

3. L-Glutamate 5-Semialdehyde Dehydratase (Spontaneous) (G5SADs)
   L-Glutamate 5-semialdehyde => 1-Pyrroline-5-carboxylate + Water + proton  (cytosol)

4. ornithine carbamoyltransferase (OCBT), EC 2.1.3.3
   Carbamoyl phosphate + Ornithine <=> L-citrulline + proton + hydrogenphosphate  (cytosol)
   Genes: 657308.3.peg.2826

Genes: 657308.3.peg.382, 657308.3.peg.436, 657308.3.peg.2826